Vitamin A metabolism in Staphylococcus epidermidis UC7032
Subsystem of AGORA2 Staphylococcus epidermidis UC7032, a genome-scale metabolic model of Staphylococcus epidermidis UC7032, version 2.01. It holds 4 reactions and 7 genes.

1. Retinol Dehydrogenase (All-Trans) (RDH1), EC 1.1.1.1, 1.1.1.105
   NAD+ + All-trans-Retinol ⇌ H+ + NADH + All-trans-Retinal  (cytosol)
   Genes: WP_002458223.1 or WP_002500882.1 or L086_RS08700 or L086_RS11155

2. Retinol Isomerase (11-Cis) (RETI1), EC 5.2.1.7
   All-trans-Retinol ⇌ 11-cis-retinol  (cytosol)
   Genes: WP_002476189.1

3. Long-Chain-Alcohol O-Fatty-Acyltransferase (HMR_6671), EC 2.3.1.75, 2.3.1.76, 2.3.1.135
   Palmitoyl-CoA (n-C16:0CoA) + 11-cis-retinol ⇌ 11-Cis-Retinyl-Palmitate + CoA  (cytosol)
   Genes: L086_RS04600 or WP_002486803.1

4. Acyl-CoA:retinol O-acyltransferase (RTNLAT)
   Acyl coenzyme A + All-trans-Retinol ⇌ Retinyl Ester + CoA + H+  (cytosol)
   Genes: L086_RS04600 or WP_002486803.1

Genes: L086_RS04600, WP_002486803.1, WP_002458223.1, WP_002500882.1, L086_RS08700, L086_RS11155, WP_002476189.1